One subsystem of Context-specific HBEC model from Recon3D via FASTCORE (MSBIDynamics/HMPV-Host-VBOF), a genome-scale metabolic model of Homo sapiens: 8 reactions and 3 genes.

1. Pyridoxamine:Oxygen Oxidoreductase (Deaminating), EC 1.4.3.5
   H2O + Oxygen + Pyridoxamine => Hydrogen Peroxide + Ammonium + Pyridoxal  (cytoplasm)
   Genes: PNPO
   Evidence: PMID 6088736, 9601034

2. Pyridoxal Dehydrogenase, EC 1.2.3.1
   H2O + Oxygen + Pyridoxal => Hydrogen Peroxide + 4-Pyridoxate  (cytoplasm)
   Genes: AOX1
   Evidence: PMID 6380540

3. Pyridoxal Kinase, EC 2.7.1.35
   ATP + Pyridoxal => H+ + ADP + Pyridoxal 5-Phosphate  (cytoplasm)
   Genes: PDXK

4. Pyridoxine:Oxygen Oxidoreductase (Deaminating), EC 1.1.3.12
   Oxygen + Pyridoxine => Hydrogen Peroxide + Pyridoxal  (cytoplasm)
   Genes: PNPO
   Evidence: PMID 6088736, 9601034

5. Pyridoxamine Kinase, EC 2.7.1.35
   ATP + Pyridoxamine => H+ + ADP + Pyridoxamine 5-Phosphate  (cytoplasm)
   Genes: PDXK

6. Pyridoxamine 5'-Phosphate Oxidase, EC 1.4.3.5
   H2O + Oxygen + Pyridoxamine 5-Phosphate => Hydrogen Peroxide + Ammonium + Pyridoxal 5-Phosphate  (cytoplasm)
   Genes: PNPO
   Evidence: PMID 6380540

7. Pyridoxine Kinase, EC 2.7.1.35
   ATP + Pyridoxine => H+ + ADP + Pyridoxine 5-Phosphate  (cytoplasm)
   Genes: PDXK

8. Pyridoxine 5'-Phosphate Oxidase, EC 1.4.3.5
   Oxygen + Pyridoxine 5-Phosphate => Hydrogen Peroxide + Pyridoxal 5-Phosphate  (cytoplasm)
   Genes: PNPO
   Evidence: PMID 15182361, 6380540

Subsystem: Vitamin B6 metabolism